One subsystem of iCN718 strain model 470.3348, a genome-scale metabolic model of Acinetobacter baumannii strain 470.3348: 11 reactions and 9 genes.

1. UDP-N-acetylmuramoyl-L-alanine synthetase, EC 6.3.2.8
   L-Alanine + ATP C10H12N5O13P3 + UDP-N-acetylmuramate => ADP C10H12N5O10P2 + H+ + Phosphate + UDP-N-acetylmuramoyl-L-alanine  (cytosol)
   Genes: ABAYE0149

2. UDP-N-acetylmuramoyl-L-alanyl-D-glutamate synthetase, EC 6.3.2.9
   ATP C10H12N5O13P3 + D-Glutamate + UDP-N-acetylmuramoyl-L-alanine => ADP C10H12N5O10P2 + H+ + Phosphate + UDP-N-acetylmuramoyl-L-alanyl-D-glutamate  (cytosol)
   Genes: ABAYE3524

3. UDP-N-acetylmuramoyl-L-alanyl-D-glutamyl-meso-2,6-diaminopimelate synthetase, EC 6.3.2.13
   Meso-2,6-Diaminoheptanedioate + ATP C10H12N5O13P3 + UDP-N-acetylmuramoyl-L-alanyl-D-glutamate => ADP C10H12N5O10P2 + H+ + Phosphate + UDP-N-acetylmuramoyl-L-alanyl-D-gamma-glutamyl-meso-2,6-diaminopimelate  (cytosol)
   Genes: ABAYE0283

4. UDP-N-acetylmuramoyl-L-alanyl-D-glutamyl-meso-2,6-diaminopimeloyl-D-alanyl-D-alanine synthetase, EC 6.3.2.10
   D-Alanyl-D-alanine + ATP C10H12N5O13P3 + UDP-N-acetylmuramoyl-L-alanyl-D-gamma-glutamyl-meso-2,6-diaminopimelate => ADP C10H12N5O10P2 + H+ + Phosphate + UDP-N-acetylmuramoyl-L-alanyl-D-glutamyl-meso-2,6-diaminopimeloyl-D-alanyl-D-alanine  (cytosol)
   Genes: ABAYE0284

5. Phospho-N-acetylmuramoyl-pentapeptide-transferase (meso-2,6-diaminopimelate), EC 2.7.8.13
   Undecaprenyl phosphate + UDP-N-acetylmuramoyl-L-alanyl-D-glutamyl-meso-2,6-diaminopimeloyl-D-alanyl-D-alanine => Undecaprenyl-diphospho-N-acetylmuramoyl-L-alanyl-D-glutamyl-meso-2,6-diaminopimeloyl-D-alanyl-D-alanine + UMP C9H11N2O9P  (cytosol)
   Genes: ABAYE0285

6. UDP-N-acetylglucosamine-N-acetylmuramyl-(pentapeptide)pyrophosphoryl-undecaprenol N-acetylglucosamine transferase, EC 2.4.1.227
   UDP-N-acetyl-D-glucosamine + Undecaprenyl-diphospho-N-acetylmuramoyl-L-alanyl-D-glutamyl-meso-2,6-diaminopimeloyl-D-alanyl-D-alanine => H+ + Undecaprenyl-diphospho-N-acetylmuramoyl-(N-acetylglucosamine)-L-ala-D-glu-meso-2,6-diaminopimeloyl-D-ala-D-ala + UDP C9H11N2O12P2  (cytosol)
   Genes: ABAYE0148

7. GLNSP3, EC 6.3.1.2
   ATP C10H12N5O13P3 + Ammonium + Undecaprenyl-diphospho-N-acetylmuramoyl-(N-acetylglucosamine)-L-ala-D-glu-meso-2,6-diaminopimeloyl-D-ala-D-ala => ADP C10H12N5O10P2 + H+ + Phosphate + Undecaprenyl-diphospho-N-acetylmuramoyl-(N-acetylglucosamine)-L-alanyl-D-glutaminyl-meso-2,6-diaminopimeloyl-D-alanyl-D-alanine  (cytosol)
   Genes: ABAYE1126 or ABAYE1425

8. PPEPTIDO
   Undecaprenyl-diphospho-N-acetylmuramoyl-(N-acetylglucosamine)-L-alanyl-D-glutaminyl-meso-2,6-diaminopimeloyl-D-alanyl-D-alanine => Ppeptido + Undecaprenyl diphosphate  (cytosol)

9. PEPTIDO
   D-Alanine [cytosol] + Ppeptido [cytosol] => 0.8 D-Alanine [extracellular space] + 0.9208 Peptido [cytosol]

10. Undecaprenyl-diphosphatase
   H2O + Undecaprenyl diphosphate => H+ + Phosphate + Undecaprenyl phosphate  (cytosol)
   Genes: ABAYE0716

11. LADMA6
   5 Glycine + Undecaprenyl-diphospho-N-acetylmuramoyl-L-alanyl-D-glutamyl-meso-2,6-diaminopimeloyl-D-alanyl-D-alanine => Undecaprenyl-diphospho-N-acetylmuramoyl-(N-acetylglucosamine)-L-alanyl-D-glutaminyl-meso-2,6-diaminopimeloyl-D-alanyl-D-alanine  (cytosol)

Genes: ABAYE0149, ABAYE3524, ABAYE0283, ABAYE0284, ABAYE0285, ABAYE0148, ABAYE1126, ABAYE1425, ABAYE0716

Subsystem: Peptidoglycan biosynthesis